Methane metabolism in Sphingobium japonicum (strain NBRC 101211 / UT26S)
Subsystem of Path2Models BMID000000140570, a genome-scale metabolic model of Sphingobium japonicum (strain NBRC 101211 / UT26S). It holds 28 reactions and 60 genes.
The model assigns no subsystems; reactions are grouped by the KEGG pathway of their KEGG reaction, so a group may be only a fragment of its pathway. Arrows are two-way because the pipeline did not curate directions.

- D-fructofuranose 1,6-bisphosphate(4-) <=> D-glyceraldehyde 3-phosphate + glycerone phosphate in the intracellular. D-fructose-1,6-bisphosphate D-glyceraldehyde-3-phosphate-lyase (glycerone-phosphate-forming) (EC 4.1.2.13), encoded by SJA_C1_13130 or MetaCyc_GHEL_134_MONOMER or MetaCyc_GHEL_673_MONOMER or MetaCyc_GHEL_1333_MONOMER.
- H2O + D-fructofuranose 1,6-bisphosphate(4-) <=> beta-D-fructofuranose 6-phosphate(2-) + phosphate in the intracellular. D-Fructose-1,6-bisphosphate 1-phosphohydrolase (EC 3.1.3.11), encoded by SJA_C1_07270 or SJA_C1_11490 or MetaCyc_GHEL_335_MONOMER or MetaCyc_GHEL_740_MONOMER or MetaCyc_GHEL_1166_MONOMER.
- H(+) + D-fructofuranose 1,6-bisphosphate(4-) + ADP <=> ATP + beta-D-fructofuranose 6-phosphate(2-) in the intracellular. ATP:D-fructose-6-phosphate 1-phosphotransferase (EC 2.7.1.11), encoded by SJA_C1_07270 or SJA_C1_11490.
- 2-oxoglutarate + O-phospho-L-serine <=> 3-phospho-hydroxypyruvate + L-glutamate in the intracellular. 3-Phosphoserine:2-oxoglutarate aminotransferase (EC 2.6.1.52), encoded by SJA_C1_01850 or MetaCyc_GHEL_192_MONOMER.
- H(+) + NADH(2-) + 3-phospho-hydroxypyruvate <=> 3-phospho-D-glycerate + NAD(+) in the intracellular. 3-Phospho-D-glycerate:NAD+ 2-oxidoreductase (EC 1.1.1.95), encoded by SJA_C1_01840 or MetaCyc_GHEL_191_MONOMER.
- 3-phospho-D-glycerate <=> 2-phospho-D-glycerate in the intracellular. 2-Phospho-D-glycerate 2,3-phosphomutase (EC 5.4.2.1, 5.4.2.4), encoded by SJA_C1_22960 or SJA_C1_31290 or MetaCyc_GHEL_4419_MONOMER or MetaCyc_GHEL_4213_MONOMER or MetaCyc_GHEL_3929_MONOMER or MetaCyc_GHEL_1131_MONOMER or MetaCyc_GHEL_2339_MONOMER or MetaCyc_GHEL_3182_MONOMER.
- H2O + phosphoenolpyruvate <=> 2-phospho-D-glycerate in the intracellular. 2-phospho-D-glycerate hydro-lyase (phosphoenolpyruvate-forming) (EC 4.2.1.11), encoded by SJA_C1_14470 or MetaCyc_GHEL_1469_MONOMER.
- H(+) + NADH(2-) + oxaloacetate <=> NAD(+) + (S)-malate in the intracellular. (S)-malate:NAD+ oxidoreductase (EC 1.1.1.299, 1.1.1.37, 1.1.1.38), encoded by SJA_C1_24340 or MetaCyc_GHEL_2480_MONOMER.
- formate + NAD(+) <=> NADH(2-) + CO(2) in the intracellular. Formate:NAD+ oxidoreductase (EC 1.2.1.2), encoded by SJA_C2_01610 or SJA_C2_01620 or SJA_C2_01630 or SJA_C2_01640 or MetaCyc_GHEL_3752_MONOMER or MetaCyc_GHEL_3753_MONOMER or MetaCyc_GHEL_3754_MONOMER or MetaCyc_GHEL_3755_MONOMER.
- H(+) + oxaloacetate + phosphate <=> CO(2) + H2O + phosphoenolpyruvate in the intracellular. phosphate:oxaloacetate carboxy-lyase (adding phosphate;phosphoenolpyruvate-forming) (EC 4.1.1.31), encoded by SJA_C1_33580 or SJA_C1_10820.
- H(+) + CO(2) + reduced ferredoxin + acetyl-CoA(4-) <=> CoA + oxidized ferredoxin + pyruvate in the intracellular. pyruvate:ferredoxin 2-oxidoreductase (CoA-acetylating) (EC 1.2.7.-, 1.2.7.1), encoded by SJA_C1_14490 or SJA_C1_14500 or SJA_C1_18660 or SJA_C1_18670 or SJA_C1_20620 or SJA_C1_20640 or SJA_C1_24290.
- H2O + pyruvate + ATP <=> 2 H(+) + AMP + phosphoenolpyruvate + phosphate in the intracellular. ATP:pyruvate,water phosphotransferase (EC 2.7.9.2), encoded by SJA_C1_33520.
- formate + NADP(+) <=> CO(2) + NADPH in the intracellular. formate:NADP+ oxidoreductase (EC 1.2.1.2, 1.2.1.43), encoded by SJA_C2_01610 or SJA_C2_01620 or SJA_C2_01630 or SJA_C2_01640.
- H(+) + NADH(2-) + 3-hydroxypyruvate <=> D-glycerate + NAD(+) in the intracellular. D-Glycerate:NAD+ 2-oxidoreductase (EC 1.1.1.26, 1.1.1.29, 1.1.1.79, 1.1.1.81), encoded by SJA_C1_23240.
- H(+) + NADH(2-) + S-formylglutathionate(1-) <=> S-(hydroxymethyl)glutathione(1-) + NAD(+) in the intracellular. S-(hydroxymethyl)glutathione dehydrogenase (EC 1.-.-.-, 1.1.1.284), encoded by SJA_C2_02880 or SJA_P1_01350.
- formaldehyde + glutathione <=> S-(hydroxymethyl)glutathione(1-) in the intracellular. S-(hydroxymethyl)glutathione synthase (EC 4.4.1.22), no gene assigned.
- H(+) + NADH(2-) + formaldehyde <=> methanol + NAD(+) in the intracellular. methanol:NAD+ oxidoreductase (EC 1.1.1.244), encoded by SJA_C2_05770.
- hydrogen peroxide + formaldehyde <=> methanol + dioxygen in the intracellular. Methanol:oxygen oxidereductase (EC 1.1.3.13), encoded by SJA_C2_05770.
- 2 H(+) + 2 ferrocytochrome c + formaldehyde <=> methanol + 2 ferricytochrome c in the intracellular. methanol:ferricytochrome-c oxidoreductase (EC 1.1.2.7), encoded by SJA_C2_05770.
- H2O + O-phospho-L-serine <=> L-serine + phosphate in the intracellular. O-phospho-L-serine phosphohydrolase (EC 3.1.3.2, 3.1.3.26, 3.1.3.3, 3.1.3.8), encoded by SJA_C1_14660 or MetaCyc_GHEL_20_MONOMER or MetaCyc_GHEL_1488_MONOMER.
- (6R)-5,10-methylenetetrahydrofolate + H2O + glycine <=> L-serine + (6S)-5,6,7,8-tetrahydrofolate in the intracellular. 5,10-Methylenetetrahydrofolate:glycine hydroxymethyltransferase (EC 2.1.2.1), encoded by SJA_C1_21790 or SJA_C1_27820 or MetaCyc_GHEL_2220_MONOMER.
- H2O + glycine + 5,10-methylenetetrahydromethanopterin(3-) <=> L-serine + 5,6,7,8-tetrahydromethanopterin(3-) in the intracellular. 5,10-methylenetetrahydromethanopterin:glycine hydroxymethyltransferase (EC 2.1.2.-, 2.1.2.1), encoded by SJA_C1_21790.
- L-serine + glyoxylate <=> glycine + 3-hydroxypyruvate in the intracellular. L-Serine:glyoxylate aminotransferase (EC 2.6.1.45), encoded by SJA_C1_21790.
- H2O + S-formylglutathionate(1-) <=> H(+) + formate + glutathione in the intracellular. S-Formylglutathione hydrolase (EC 3.1.2.12), encoded by SJA_C2_02870 or SJA_P1_01320.
- acetyl phosphate(2-) + ADP <=> acetate + ATP in the intracellular. ATP:acetate phosphotransferase (EC 2.7.2.1, 2.7.2.15), no gene assigned.
- diphosphate(3-) + AMP + acetyl-CoA(4-) <=> CoA + acetate + ATP in the intracellular. Acetate:CoA ligase (AMP-forming) (EC 6.2.1.1), encoded by SJA_C1_33720 or SJA_C2_05630 or MetaCyc_GHEL_4159_MONOMER or MetaCyc_GHEL_3428_MONOMER.
- CoA + acetyl phosphate(2-) <=> acetyl-CoA(4-) + phosphate in the intracellular. acetyl-CoA:phosphate acetyltransferase (EC 2.3.1.8), no gene assigned.
- H(+) + reduced coenzyme F420 <=> H(+) + coenzyme gamma-F420-2(4-) + H2 in the intracellular. Hydrogen:Coenzyme F420 oxidoreductase (EC 1.12.98.1), encoded by MetaCyc_GHEL_1124_MONOMER.